Exchange in an organism or community that the file does not name
Subsystem of m_model (jdtibochab/coralme-models), a genome-scale metabolic model of an organism or community that the file does not name. It holds 95 reactions.

Boundary reactions, extracellular space, leaves the system: Acetate; D-Alanine; D-Alanyl-D-alanine; Allantoin; L-Arabinose; alpha-L-Arabinan (3 subunits); L-Arginine; L-Asparagine; L-Aspartate; (R,R)-2,3-Butanediol; butanol; Butyrate (n-C4:0); L-Citrulline; Carbon monoxide; Cytosine; L-Cysteine; Ethanol; D-Fructose; D-Galactose; D-Galactonate; D-Glucose; D-Gluconate; L-Glutamine; L-Glutamate; Glycine; Glycine betaine; Glycerol; L-Histidine; L-Isoleucine; D-Lactate; L-Lactate; L-Leucine; L-Lysine; Maltose; Maltohexaose; D-Mannose; L-Methionine; two linked disacharide tetrapeptide and tripeptide murein units (uncrosslinked, middle of chain); two linked disacharide tetrapeptide murein units (uncrosslinked, middle of chain); two disacharide linked murein units, tetrapeptide corsslinked tetrapeptide (A2pm->D-ala) (middle of chain); three disacharide linked murein units (tetrapeptide crosslinked tetrapeptide (A2pm->D-ala) & tetrapeptide corsslinked tetrapeptide (A2pm->D-ala)) (middle of chain); two linked disacharide pentapeptide and tripeptide murein units (uncrosslinked, middle of chain); two linked disacharide pentapeptide and tetrapeptide murein units (uncrosslinked, middle of chain); two linked disacharide pentapeptide murein units (uncrosslinked, middle of chain); three linked disacharide pentapeptide murein units (uncrosslinked, middle of chain); two disacharide linked murein units, pentapeptide corsslinked tripeptide (A2pm->A2pm) (middle of chain); two disacharide linked murein units, pentapeptide crosslinked tetrapeptide (A2pm->D-ala) (middle of chain); three disacharide linked murein units (pentapeptide crosslinked tetrapeptide (A2pm->D-ala) tetrapeptide corsslinked tetrapeptide (A2pm->D-ala)) (middle of chain); Nitrite; Nitrate; L-Proline; Putrescine; Pyridoxine; D-Ribose; L-Rhamnose; D-Serine; L-Serine; Spermidine; L-Tryptophan; Undecaprenyl-diphospho-N-acetylmuramoyl-(N-acetylglucosamine)-L-ala-D-glu-meso-2,6-diaminopimeloyl-D-ala-D-ala; Undecaprenyl diphosphate; Undecaprenyl phosphate; Uracil; L-Valine; Xanthine; D-Xylose.
Boundary reactions, extracellular space, both ways: Biotin; Calcium; Chloride; CO2; Co2+; Cu2+; Fe2+; Folate; H+; H2; H2O; potassium; magnesium; Mn2+; Molybdate; Sodium; Ammonium; nickel; Phosphate; Riboflavin; Sulfate; Thiamin; Zinc.
Boundary reactions, [, leaves the system: Formate; D-Galacturonate; D-Glucuronate; Maltotriose; Pyruvate; Taurine.